Chlorocyclohexane and chlorobenzene degradation in Ignavibacterium album (strain DSM 19864 / JCM 16511 / NBRC 101810 / Mat9-16)
Subsystem of Path2Models BMID000000142099, a genome-scale metabolic model of Ignavibacterium album (strain DSM 19864 / JCM 16511 / NBRC 101810 / Mat9-16). It holds 7 reactions and 2 genes.
The model assigns no subsystems; reactions are grouped by the KEGG pathway of their KEGG reaction, so a group may be only a fragment of its pathway. Arrows are two-way because the pipeline did not curate directions.

reaction | equation | compartment | EC | gene rule | PMID
4-carboxymethylenebut-2-en-4-olide lactonohydrolase | H2O + trans-dienelactone ⇌ H(+) + maleylacetate | intracellular | 3.1.1.45 | IALB_1076 | -
4-Carboxymethylenebut-2-en-4-olide lactonohydrolase | H2O + 4-carboxylatomethylenebut-2-en-4-olide ⇌ H(+) + maleylacetate | intracellular | 3.1.1.45 | IALB_1076 | -
4-carboxymethylenebut-2-en-4-olide lactonohydrolase | H2O + 2,5-dichloro-trans-dienelactone ⇌ H(+) + 2,5-dichloro-4-oxohex-2-enedioate(2-) | intracellular | 3.1.1.45 | IALB_1076 | -
benzene,NADH:oxygene 1,2-oxidoreductase | H(+) + NADH(2-) + benzene + dioxygen ⇌ cis-1,2-dihydrobenzene-1,2-diol + NAD(+) | intracellular | 1.14.12.3 | IALB_2268 | -
R05511 | H2O + cis-2-chloro-4-carboxylatomethylenebut-2-en-1,4-olide ⇌ H(+) + 2-chloromaleylacetate | intracellular | 3.1.1.45 | IALB_1076 | -
Protoanemonin lactonohydrolase | H2O + protoanemonin ⇌ H(+) + cis-Acetylacrylate | intracellular | 3.1.1.45 | IALB_1076 | -
2,3,5-trichlorodienelactone lactonohydrolase | H2O + 2,3,5-Trichlorodienelactone ⇌ H(+) + 2,3,5-trichloromaleylacetic acid | intracellular | 3.1.1.45 | IALB_1076 | -